A KEGG organism pathway
Organism: Dehalobacter sp. DCA (Prokaryotes > Bacteria > Clostridia > Dehalobacter)
The steps and any description are KEGG's general ones. This genome's genes are matched to them by orthology.

## Interactions and regulation (reference wiring, genes placed by orthology)
  Key: -> activation, -| inhibition, => induced expression, =| repressed expression, --- binding, -+- dissociation, ..> indirect effect, -/- lost interaction, ... state change.
  DHBDCA_p396 [iscS] -> DHBDCA_p2967 [tusA]

## Genes
  DHBDCA_p396: Cysteine desulfurase [K04487; EC 2.8.1.7]
  DHBDCA_p2967: hypothetical protein [K04085; EC 2.8.1.-]
  DHBDCA_p398: tRNA (5-methylaminomethyl-2-thiouridylate)-methyltransferase [K00566; EC 2.8.1.13]
  DHBDCA_p1739: tRNA (5-methylaminomethyl-2-thiouridylate)-methyltransferase [K00566; EC 2.8.1.13]
  moaA (DHBDCA_p1634): Molybdenum cofactor biosynthesis protein MoaA [K03639; EC 4.1.99.22]
  moaC (DHBDCA_p1633): Molybdenum cofactor biosynthesis protein MoaC [K03637; EC 4.6.1.17]
  mog (DHBDCA_p1632): molybdenum cofactor biosynthesis protein Mog [K03831; EC 2.7.7.75]

The pathway described above: Sulfur relay system - Dehalobacter sp. DCA
KEGG pathway ded04122
Class: Genetic Information Processing > Folding, sorting and degradation

Ubiquitin and ubiquitin-like proteins (Ubls) are signalling messengers that control many cellular functions, such as cell proliferation, apoptosis, and DNA repair. It is suggested that Ub-protein modification evolved from prokaryotic sulfurtransfer systems. Molybdenum cofactor (Moco) and thiamin are sulfur-containing cofactors whose biosynthesis includes a key sulfur transfer step that uses unique sulfur carrier proteins, MoaD and ThiS. Ubiquitin, MoaD, and ThiS are all structurally related proteins whose C-termini are activated through adenylation by homologous E1-like enzymes. s2T biosynthesis may share similar chemistry with Moco and thiamin synthesis. In Saccharomyces cerevisiae, Urm1 and Uba4 function as part of a ubl protein conjugation system, though they have sequence homology to bacterial sulfur-transfer enzymes and the ability to function in sulfur transfer.
